Reactions with no subsystem in Helicobacter pylori NQ4110
Subsystem of AGORA2 Helicobacter pylori NQ4110, a genome-scale metabolic model of Helicobacter pylori NQ4110, version 2.01. It holds 1 reaction.

1. bio1
   0.0030965 10-Formyltetrahydrofolate + 0.0030965 2-Demethylmenaquinone 8 + 0.0030965 5-Methyltetrahydrofolate + 0.0030965 acyl carrier protein + 0.025011 Peptidoglycan polymer (n subunits) + 0.0030965 Adenosylcobalamin + 0.42793 L-alanine + 0.0030965 S-Adenosyl-L-methionine + 0.2467 L-arginine + 0.20083 L-asparagine + 0.20083 L-aspartate + 40.1102 ATP + 0.0030965 calcium(2+) + 0.0030965 Chloride + 0.010648 cardiolipin (tetraoctadecanoyl, n-C18:0) + 0.010648 cardiolipin (14-methyl-hexadecanoyl, anteiso-C17) + 0.010648 cardiolipin (15-methyl-hexadecanoyl, iso-C17) + 0.0030965 CoA + 0.0030965 Co2+ + 0.025011 core oligosaccharide lipid A + 0.084104 CTP + 0.0030965 Cu2+ + 0.076147 L-cysteine + 0.019515 dATP + 0.01253 dCTP + 0.01253 dGTP + DNA replication + 0.02504 dTDP-L-rhamnose + 0.019515 dTTP + 0.0030965 FAD + 0.0030965 Fe2+ + 0.0030965 Fe3+ + 0.21909 L-glutamine + 0.21909 L-glutamate + 0.50987 Glycine + 0.0030965 Reduced glutathione + 0.13541 GTP + 35.5403 H2O + 0.079264 L-histidine + 0.2418 L-isoleucine + 0.0030965 potassium + 0.02504 KDO(2)-lipid IV(A) with laurate + 0.37539 L-leucine + 0.28544 L-lysine + 0.1278 L-methionine + 0.0030965 magnesium + 0.0030965 Mn2+ + 0.0030965 Menaquinone 8 + 0.0030965 NAD+ + 0.0030965 NADP+ + 0.010648 phosphatidylethanolamine (dioctadecanoyl, n-C18:0) + 0.010648 Phosphatidylethanolamine (14-methyl-hexadecanoyl, anteiso-C17) + 0.010648 Phosphatidylethanolamine (15-methyl-hexadecanoyl, iso-C17) + 0.010648 Phosphatidylglycerol (dioctadecanoyl, n-C18:0) + 0.010648 Phosphatidylglycerol (14-methyl-hexadecanoyl, anteiso-C17) + 0.010648 Phosphatidylglycerol (15-methyl-hexadecanoyl, iso-C17) + 0.15452 L-phenylalanine + 0.0030965 Protoheme + 0.18435 L-proline + Protein biosynthesis + 0.0030965 Putrescine + 0.0030965 Pyridoxal 5-phosphate + 0.0030965 Ubiquinone-8 + 0.0030965 Riboflavin + RNA transcription + 0.17946 L-serine + 0.0030965 Siroheme + 0.0030965 sulfate + 0.0030965 Spermidine + 0.0030965 5,6,7,8-Tetrahydrofolate + 0.0030965 Thiamine diphosphate + 0.21107 L-threonine + 0.047202 L-tryptophan + 0.12068 L-tyrosine + 0.025011 Undecaprenyl diphosphate + 0.090832 UTP + 0.35223 L-valine + 0.0030965 Zinc -> 0.025011 Peptidoglycan polymer (n-1 subunits) + 40 ADP + 0.0030965 apoprotein + Produced biomass + 0.0030965 Cobinamide + 0.0030965 5,6-Dimethylbenzimidazole + 40 H+ + 39.9969 phosphate + 0.48461 Diphosphate  (cytoplasm)